1196169.3 (emmamglass/PATHGENN): Butanoate metabolism
Organism: Listeria monocytogenes serotype 1/2a str. 10-0933
4 reactions and 6 genes.
The model file names no subsystems; reactions are grouped by the subsystem or pathway that their identifiers have in BiGG, VMH, KEGG or MetaCyc, so a group may be only a fragment of its pathway.
The model names genes by KEGG entries, such as lmt:LMRG_01332. These are probably homologs, not this organism's own genes.

reaction | equation | compartment | EC | gene rule | PMID
butanal dehydrogenase | Butanal + NAD + CoA ⇌ Butyryl-CoA + NADH + H+ | cytosol | 1.2.1.10, 1.2.1.57, 1.2.1.87 | lmt:LMRG_01332 or lmn:LM5578_1252 | -
Butanoyl-Coa:Phosphate Butanoyltransferase | Phosphate + Butyryl-CoA ⇌ Butanoylphosphate + CoA | cytosol | 2.3.1.19 | cni:Calni_0776 or lmo:lmo1369 | -
Atp:Butanoate 1-Phosphotransferase | Butyrate + ATP ⇌ ADP + Butanoylphosphate | cytosol | 2.7.2.7 | lmo:lmo1370 | -
(S)-2-Hydroxy-2-Methyl-3-Oxobutanoate Carboxy-Lyase | H+ + (2S)-2-hydroxy-2-methyl-3-oxobutanoate → (-)-acetoin + CO2 | cytosol | 4.1.1.5 | lmo:lmo1992 | -

Genes: lmt:LMRG_01332, lmn:LM5578_1252, cni:Calni_0776, lmo:lmo1369, lmo:lmo1370, lmo:lmo1992